One subsystem of KBase model GCF_000019525.1, a genome-scale metabolic model of Shewanella woodyi ATCC 51908: 15 reactions and 16 genes.
The model file names no subsystems; reactions are grouped by the subsystem or pathway that their identifiers have in BiGG, VMH, KEGG or MetaCyc, so a group may be only a fragment of its pathway.

1. 5,6,7,8-tetrahydrobiopterin:NAD+ oxidoreductase, EC 1.5.1.34, 1.6.99.7
   NADH + H+ + Dihydrobiopterin <-> NAD + Tetrahydrobiopterin  (cytosol)
   Genes: SWOO_RS05700 and SWOO_RS12560

2. 5,6,7,8-tetrahydrobiopterin:NADP+ oxidoreductase, EC 1.5.1.34
   NADPH + H+ + Dihydrobiopterin <-> NADP + Tetrahydrobiopterin  (cytosol)
   Genes: SWOO_RS05700 and SWOO_RS12560

3. chorismate:L-glutamine aminotransferase, EC 2.6.1.85
   L-Glutamine + Chorismate <-> L-Glutamate + ADC  (cytosol)
   Genes: SWOO_RS21330 or SWOO_RS15050 or SWOO_RS11410

4. 7,8-dihydropteroate:L-glutamate ligase (ADP-forming), EC 6.3.2.12, 6.3.2.17
   ATP + L-Glutamate + Dihydropteroate -> ADP + Phosphate + H+ + Dihydrofolate  (cytosol)
   Genes: SWOO_RS15390

5. Tetrahydrofolate:L-glutamate gamma-ligase (ADP-forming), EC 6.3.2.17
   ATP + L-Glutamate + Tetrahydrofolate -> ADP + Phosphate + H+ + THF-L-glutamate  (cytosol)
   Genes: SWOO_RS15390

6. 4-amino-4-deoxychorismate pyruvate-lyase, EC 4.1.3.38
   ADC -> Pyruvate + H+ + ABEE  (cytosol)
   Genes: SWOO_RS10145

7. 2-amino-4-hydroxy-6-hydroxymethyl-7,8-dihydropteridine-diphosphate:4-aminobenzoate 2-amino-4-hydroxydihydropteridine-6-methenyltransferase, EC 2.5.1.15
   ABEE + 2-Amino-4-hydroxy-6-hydroxymethyl-7-8-dihydropteridinediphosphate -> PPi + H+ + Dihydropteroate  (cytosol)
   Genes: SWOO_RS18365

8. 2-amino-4-hydroxy-6-hydroxymethyl-7,8-dihydropteridine:4-aminobenzoate 2-amino-4-hydroxydihydropteridine-6-methenyltransferase, EC 2.5.1.15
   ABEE + 6-hydroxymethyl dihydropterin <-> H2O + Dihydropteroate  (cytosol)
   Genes: SWOO_RS18365

9. GTP 8,9-hydrolase, EC 3.5.4.16
   H2O + GTP -> Formamidopyrimidine nucleoside triphosphate  (cytosol)
   Genes: SWOO_RS23425

10. formamidopyrimidine nucleoside triphosphate amidohydrolase, EC 3.5.4.16
   H2O + Formamidopyrimidine nucleoside triphosphate <-> Formate + H+ + 2,5-Diaminopyrimidine nucleoside triphosphate  (cytosol)
   Genes: SWOO_RS23425

11. 2,5-Diaminopyrimidine nucleoside triphosphate mutase, EC 3.5.4.16
   2,5-Diaminopyrimidine nucleoside triphosphate <-> 2,5-Diamino-6-(5'-triphosphoryl-3',4'-trihydroxy-2'-oxopentyl)- amino-4-oxopyrimidine  (cytosol)
   Genes: SWOO_RS23425

12. 2-Amino-4-hydroxy-6-(erythro-1,2,3-trihydroxypropyl) dihydropteridine triphosphate hydrolase, EC 3.5.4.16
   2,5-Diamino-6-(5'-triphosphoryl-3',4'-trihydroxy-2'-oxopentyl)- amino-4-oxopyrimidine -> H2O + 7,8-Dihydroneopterin 3'-triphosphate  (cytosol)
   Genes: SWOO_RS23425

13. 2-Amino-4-hydroxy-6-(erythro-1,2,3-trihydroxypropyl) dihydropteridine triphosphate phosphohydrolase (alkaline optimum), EC 3.1.3.1
   3 H2O + 7,8-Dihydroneopterin 3'-triphosphate -> 3 Phosphate + 3 H+ + Dihydroneopterin  (cytosol)
   Genes: SWOO_RS06880 and SWOO_RS06885 and SWOO_RS06140 and SWOO_RS10030

14. 2-amino-4-hydroxy-6-(D-erythro-1,2,3-trihydroxypropyl)-7,8-dihydropteridine glycolaldehyde-lyase, EC 4.1.2.25
   Dihydroneopterin <-> Glycolaldehyde + 6-hydroxymethyl dihydropterin  (cytosol)
   Genes: SWOO_RS05900

15. ATP:2-amino-4-hydroxy-6-hydroxymethyl-7,8-dihydropteridine 6'-pyrophosphotransferase, EC 2.7.6.3
   ATP + 6-hydroxymethyl dihydropterin <-> AMP + H+ + 2-Amino-4-hydroxy-6-hydroxymethyl-7-8-dihydropteridinediphosphate  (cytosol)
   Genes: SWOO_RS05905 and SWOO_RS19565

Subsystem: Folate biosynthesis